Generated by homology with MetaCyc database (JunGeng/Microbiota-D3): chorismate biosynthesis from 3-dehydroquinate
Organism: Bifidobacterium longum NCC2705
3 reactions and 3 genes.

reaction | equation | compartment | EC | gene rule | PMID
3-dehydroquinate dehydratase | 3-dehydroquinate ⇌ 3-dehydroshikimate + H2O | system | 4.2.1.10 | NP_696053.1 | -
5-enolpyruvoylshikimate-3-phosphate synthase;3-phosphoshikimate 1-carboxyvinyltransferase | phosphoenolpyruvate + shikimate 3-phosphate ⇌ 5-enolpyruvoyl-shikimate 3-phosphate + phosphate | system | 2.5.1.19 | NP_696144.1 | -
chorismate synthase | 5-enolpyruvoyl-shikimate 3-phosphate → chorismate + phosphate | system | 4.2.3.5 | NP_696055.1 | -